One subsystem of 1496.2021.PATRIC.KEGGprot.bhi (csbl/cdifficile_diet_interactions), a genome-scale metabolic model of an organism or community that the file does not name: 16 reactions and 32 genes.
The model file names no subsystems; reactions are grouped by the subsystem or pathway that their identifiers have in BiGG, VMH, KEGG or MetaCyc, so a group may be only a fragment of its pathway.
The model names genes by KEGG entries, such as mbj:KQ51_01759. These are probably homologs, not this organism's own genes.

1. Ribokinase, EC 2.7.1.15
   D-Ribose + ATP <-> ADP + H+ + ribose-5-phosphate  (cytosol)
   Genes: mbj:KQ51_01759 or cdf:CD630_02990 or pvl:AOB99_08105

2. 5-phosphoribose isomerase, EC 5.3.1.6
   ribose-5-phosphate <-> D-Ribulose5-phosphate  (cytosol)
   Genes: hor:Hore_17930 or cdf:CD630_34800 or cdf:CD630_23200

3. Erythrose-4-Phosphate Epimerase, EC 5.1.3.1
   D-Ribulose5-phosphate <-> D-Xylulose5-phosphate  (cytosol)
   Genes: cdf:CD630_23190 or ciu:G4D55_19145 or cdf:CD630_25750

4. Transketolase, EC 2.2.1.1
   D-Xylulose5-phosphate + alpha-D-Ribose 5-phosphate <-> Glyceraldehyde3-phosphate + Sedoheptulose7-phosphate  (cytosol)
   Genes: cdf:CD630_34590 or cdf:CD630_23210 or rfa:A3L23_04943 or cdf:CD630_34600 or apv:Apar_0129 or cdf:CD630_23220

5. D-Fructose 6-phosphate:D-glyceraldehyde-3-phosphate glycolaldehyde transferase, EC 2.2.1.1
   D-Xylulose5-phosphate + D-Erythrose4-phosphate <-> Glyceraldehyde3-phosphate + 6-O-phosphonato-beta-D-fructofuranose  (cytosol)
   Genes: cdf:CD630_34590 or cdf:CD630_23210 or rfa:A3L23_04943 or cdf:CD630_34600 or apv:Apar_0129 or cdf:CD630_23220

6. Transaldolase, EC 2.2.1.2
   Glyceraldehyde3-phosphate + Sedoheptulose7-phosphate <-> D-fructose-6-phosphate + D-Erythrose4-phosphate  (cytosol)
   Genes: pbq:C3V37_00130 or cdf:CD630_23290 or jeh:EJN90_09355

7. 2-Dehydro-3-Deoxy-D-Gluconate-6-Phosphate D-Glyceraldehyde-3-Phosphate-Lyase, EC 4.1.2.-, 4.1.2.14
   2-Keto-3-deoxy-6-phosphogluconate <-> Pyruvate + Glyceraldehyde3-phosphate  (cytosol)
   Genes: str:Sterm_0677 or cdf:CD630_36260

8. 2-Deoxy-D-Ribose-5-Phosphate Acetaldehyde-Lyase (D-Glyceraldehyde-3-Phosphate-Forming), EC 4.1.2.4
   deoxyribose-5-phosphate <-> Acetaldehyde + Glyceraldehyde3-phosphate  (cytosol)
   Genes: cdf:CD630_15020

9. D-Arabino-Hex-3-Ulose-6-Phosphate Isomerase, EC 5.3.1.27
   D-arabino-6-Phospho-hex-3-ulose <-> 6-O-phosphonato-beta-D-fructofuranose  (cytosol)
   Genes: mfv:Mfer_1158 or ast:Asulf_00165

10. Phosphogluconate Dehydrogenase (Decarboxylating), EC 1.1.1.351, 1.1.1.44
   6-Phospho-D-gluconate + NADP <-> NADPH + CO2 + D-Ribulose5-phosphate  (cytosol)
   Genes: mkr:MKOR_00050

11. 5-phosphoribose pyrophosphorylase, EC 2.7.6.1
   ATP + ribose-5-phosphate <-> AMP + H+ + PRPP  (cytosol)
   Genes: cdf:CD630_35140

12. Phosphoglucomutase, EC 5.4.2.2, 5.4.2.7
   Ribose 1-phosphate <-> alpha-D-Ribose 5-phosphate  (cytosol)
   Genes: cdf:CD630_27800 or cdf:CD630_12230 or cdf:CD630_15770 or salx:SALLE_v1c03860

13. ATP:(R)-glycerate 2-phosphotransferase, EC 2.7.1.-, 2.7.1.165, 2.7.1.31
   Glycerate + ATP <-> 2-Phospho-D-glycerate + ADP + H+  (cytosol)
   Genes: cdf:CD630_30840 or caer:CSV91_07250

14. 2-Deoxy-D-ribose 1-phosphate 1,5-phosphomutase, EC 5.4.2.7
   deoxyribose-1-phosphate <-> deoxyribose-5-phosphate  (cytosol)
   Genes: cdf:CD630_12230

15. Deoxyribokinase, EC 2.7.1.15
   deoxyribose-5-phosphate + ADP + H+ <-> Thyminose + ATP  (cytosol)
   Genes: mbj:KQ51_01759 or cdf:CD630_02990 or pvl:AOB99_08105

16. ATP:2-dehydro-3-deoxy-D-gluconate 6-phosphotransferase, EC 2.7.1.45
   ATP + 2-keto-3-deoxygluconate <-> 2-Dehydro-3-deoxy-D-galactonate 6-phosphate + ADP + H+  (cytosol)
   Genes: cdf:CD630_36400

Subsystem: Pentose phosphate pathway